# One carbon pool by folate - Sphingopyxis sp. QXT-31
KEGG pathway sphq00670
Organism: Sphingopyxis sp. QXT-31 (Prokaryotes > Bacteria > Alphaproteobacteria > Sphingopyxis)
Genes are placed on KEGG's reference pathway by orthology. The organism may not use every step.
Class: Metabolism > Metabolism of cofactors and vitamins

C1-unit interconversion, prokaryotes (module M00140, partly present):
(1) Tetrahydrofolate <=> 5,10-Methylenetetrahydrofolate. 5,10-Methylenetetrahydrofolate + Glycine + H2O <=> Tetrahydrofolate + L-Serine (R00945, EC 2.1.2.1). Catalysed by glycine hydroxymethyltransferase: glyA (BWQ93_03940).
(2) 5,10-Methylenetetrahydrofolate <=> 5,10-Methenyltetrahydrofolate. 5,10-Methylenetetrahydrofolate + NADP+ <=> 5,10-Methenyltetrahydrofolate + NADPH (R01220, EC 1.5.1.5). Catalysed by methylenetetrahydrofolate dehydrogenase (NADP+) / methenyltetrahydrofolate cyclohydrolase: BWQ93_14570.
(3) 5,10-Methenyltetrahydrofolate <=> 10-Formyltetrahydrofolate. 5,10-Methenyltetrahydrofolate + H2O <=> 10-Formyltetrahydrofolate + H+ (R01655, EC 3.5.4.9). Catalysed by methylenetetrahydrofolate dehydrogenase (NADP+) / methenyltetrahydrofolate cyclohydrolase: BWQ93_14570.
(4) 10-Formyltetrahydrofolate <=> Tetrahydrofolate. Reaction R00943. No gene is listed for this step.

Methionine degradation (module M00035, partly present):
(1) L-Methionine => S-Adenosyl-L-methionine. Orthophosphate + Diphosphate + S-Adenosyl-L-methionine <=> ATP + L-Methionine + H2O (R00177, EC 2.5.1.6). Catalysed by S-adenosylmethionine synthetase: BWQ93_18310.
(2) S-Adenosyl-L-methionine => S-Adenosyl-L-homocysteine. Reaction R04858. No gene is listed for this step.
(3) S-Adenosyl-L-homocysteine => L-Homocysteine. S-Adenosyl-L-homocysteine + H2O <=> Adenosine + L-Homocysteine (R00192, EC 3.13.2.1). Catalysed by adenosylhomocysteinase: BWQ93_13125.
(4) L-Serine + L-Homocysteine => L-Cystathionine. Reaction R01290. No gene is listed for this step.

Further reactions:
  5-Methyltetrahydrofolate <=> Tetrahydrofolate. 5-Methyltetrahydrofolate + L-Homocysteine <=> Tetrahydrofolate + L-Methionine (R00946, EC 2.1.1.13). Catalysed by 5-methyltetrahydrofolate--homocysteine methyltransferase: BWQ93_12015, BWQ93_12020.
  Tetrahydrofolate <=> 5,10-Methylenetetrahydrofolate. [Protein]-S8-aminomethyldihydrolipoyllysine + Tetrahydrofolate <=> Dihydrolipoylprotein + 5,10-Methylenetetrahydrofolate + Ammonia (R04125, EC 2.1.2.10). Catalysed by glycine cleavage system T protein (aminomethyltransferase): BWQ93_00575.
  5,10-Methylenetetrahydrofolate <=> Dihydrofolate. dUMP + 5,10-Methylenetetrahydrofolate <=> Dihydrofolate + dTMP (R02101, EC 2.1.1.45). Catalysed by thymidylate synthase: BWQ93_04880.
  Dihydrofolate <=> Tetrahydrofolate. Tetrahydrofolate + NAD+ <=> Dihydrofolate + NADH + H+ (R00936, EC 1.5.1.3). Catalysed by dihydrofolate reductase: BWQ93_14095.
  Dihydrofolate <=> Tetrahydrofolate. Tetrahydrofolate + NADP+ <=> Dihydrofolate + NADPH + H+ (R00939, EC 1.5.1.3). Catalysed by dihydrofolate reductase: BWQ93_14095.
  5,10-Methylenetetrahydrofolate => 5-Methyltetrahydrofolate. 5-Methyltetrahydrofolate + NAD+ <=> 5,10-Methylenetetrahydrofolate + NADH + H+ (R07168, EC 1.5.1.54). Catalysed by methylenetetrahydrofolate reductase (NADH): BWQ93_12010.
  5,10-Methenyltetrahydrofolate => Folinic acid. Folinic acid <=> 5,10-Methenyltetrahydrofolate + H2O (R02300, EC 2.1.2.10). Catalysed by glycine cleavage system T protein (aminomethyltransferase): BWQ93_00575.
  Folinic acid => 5,10-Methenyltetrahydrofolate. ATP + Folinic acid + H+ <=> ADP + Orthophosphate + 5,10-Methenyltetrahydrofolate (R02301, EC 6.3.3.2). Catalysed by 5-formyltetrahydrofolate cyclo-ligase: BWQ93_04935.
  5,10-Methenyltetrahydrofolate => Tetrahydrofolate. 5'-Phosphoribosylglycinamide + 5,10-Methenyltetrahydrofolate + H2O <=> 5'-Phosphoribosyl-N-formylglycinamide + Tetrahydrofolate (R04326, EC 2.1.2.2). Catalysed by phosphoribosylglycinamide formyltransferase 1: BWQ93_00985.
  10-Formyltetrahydrofolate => Tetrahydrofolate. 10-Formyltetrahydrofolate + H2O <=> Formate + Tetrahydrofolate (R00944, EC 3.5.1.10). Catalysed by formyltetrahydrofolate deformylase: BWQ93_02370, BWQ93_12160.
  10-Formyltetrahydrofolate <=> Tetrahydrofolate. 10-Formyltetrahydrofolate + 5'-Phosphoribosylglycinamide <=> Tetrahydrofolate + 5'-Phosphoribosyl-N-formylglycinamide (R04325, EC 2.1.2.2). Catalysed by phosphoribosylglycinamide formyltransferase 1: BWQ93_00985.
  10-Formyltetrahydrofolate <=> Tetrahydrofolate. 10-Formyltetrahydrofolate + 1-(5'-Phosphoribosyl)-5-amino-4-imidazolecarboxamide <=> Tetrahydrofolate + 1-(5'-Phosphoribosyl)-5-formamido-4-imidazolecarboxamide (R04560, EC 2.1.2.3). Catalysed by phosphoribosylaminoimidazolecarboxamide formyltransferase / IMP cyclohydrolase: BWQ93_18240.
  Folate => Tetrahydrofolate. Tetrahydrofolate + 2 NAD+ <=> Folate + 2 NADH + 2 H+ (R00937, EC 1.5.1.3). Catalysed by dihydrofolate reductase: BWQ93_14095.
  Folate => Tetrahydrofolate. Tetrahydrofolate + 2 NADP+ <=> Folate + 2 NADPH + 2 H+ (R00940, EC 1.5.1.3). Catalysed by dihydrofolate reductase: BWQ93_14095.
  Folate <=> Dihydrofolate. Dihydrofolate + NAD+ <=> Folate + NADH + H+ (R02235, EC 1.5.1.3). Catalysed by dihydrofolate reductase: BWQ93_14095.
  Folate <=> Dihydrofolate. Dihydrofolate + NADP+ <=> Folate + NADPH + H+ (R02236, EC 1.5.1.3). Catalysed by dihydrofolate reductase: BWQ93_14095.

Other genes on the map:
  BWQ93_00585: glycine dehydrogenase (aminomethyl-transferring) [K00282; EC 1.4.4.2]
  BWQ93_00590: glycine dehydrogenase (aminomethyl-transferring) [K00283; EC 1.4.4.2]
  BWQ93_07245: dihydrolipoyl dehydrogenase [K00382; EC 1.8.1.4]
  BWQ93_11230: dihydrolipoyl dehydrogenase [K00382; EC 1.8.1.4]
  BWQ93_00580: glycine cleavage system protein H [K02437]

Modules complete in this genome:
  Glycine cleavage system (M00621)
